One subsystem of GintestinalisAssemblageADH (maureencarey/paradigm), a genome-scale metabolic model of an organism or community that the file does not name: 33 reactions and 28 genes.
The model file names no subsystems; reactions are grouped by the subsystem or pathway that their identifiers have in BiGG, VMH, KEGG or MetaCyc, so a group may be only a fragment of its pathway.

reaction | equation | compartment | EC | gene rule | PMID
5'-deoxyadenosine nuclosidase | 5'-Deoxyadenosine + H2O → 5'-deoxyribose + Adenine | cytoplasm | - | DHA2_151989-t26_1-p1 or DHA2_4059-t26_1-p1 | -
Erythrose 4-phosphate dehydrogenase | D-Erythrose 4-phosphate + H2O + NAD+ → 4-Phospho-D-erythronate + 2 H+ + NADH | cytoplasm | 1.2.1.72 | DHA2_17043-t26_1-p1 or DHA2_6687-t26_1-p1 | -
Glutamyl-tRNA synthetase | ATP + L-Glutamate + TRNA (Glu) → AMP + L-Glutamyl-tRNA(Glu) + Diphosphate | cytoplasm | 6.1.1.17, 6.1.1.24 | DHA2_86681-t26_1-p1 | -
Glutathione oxidoreductase | Oxidized glutathione + H+ + NADPH → 2 Reduced glutathione + NADP+ | cytoplasm | 1.8.1.7 | DHA2_33769-t26_1-p1 | -
NAD kinase | ATP + NAD+ → ADP + H+ + NADP+ | cytoplasm | 2.7.1.23 | DHA2_17316-t26_1-p1 | -
Nicotinamidase | H2O + Nicotinamide → Nicotinate + Ammonium | cytoplasm | 3.5.1.19 | DHA2_154718-t26_1-p1 | -
Nicotinic acid mononucleotide pyrophosphorylase | ATP + H2O + Nicotinate + 5-Phospho-alpha-D-ribose 1-diphosphate → ADP + Nicotinate D-ribonucleotide + Phosphate + Diphosphate | cytoplasm | 6.3.4.21 | DHA2_9038-t26_1-p1 | -
Pantothenate kinase | ATP + (R)-Pantothenate → D-4'-Phosphopantothenate + ADP + H+ | cytoplasm | 2.7.1.33 | DHA2_152036-t26_1-p1 | -
Thiazole phosphate synthesis | ATP + L-Cysteine + 1-deoxy-D-xylulose 5-phosphate + L-Tyrosine → 4-Hydroxy-benzyl alcohol + 4-Methyl-5-(2-phosphoethyl)-thiazole + L-Alanine + AMP + CO2 + H2O + H+ + Diphosphate | cytoplasm | - | (DHA2_12853-t26_1-p1 and DHA2_14519-t26_1-p1) or (DHA2_12853-t26_1-p1 and DHA2_9088-t26_1-p1) or DHA2_10661-t26_1-p1 or DHA2_12853-t26_1-p1 or DHA2_14519-t26_1-p1 | -
8-amino-7-oxononanoate synthase | L-Alanine + Pimeloyl-[acyl-carrier protein] → 8-Amino-7-oxononanoate + Acyl carrier protein + CO2 | cytoplasm | 2.3.1.47 | DHA2_150155-t26_1-p1 | -
8-amino-7-oxononanoate synthase | L-Alanine + H+ + Pimeloyl-CoA → 8-Amino-7-oxononanoate + CO2 + CoA | cytoplasm | 2.3.1.47 | DHA2_14374-t26_1-p1 | -
Dephospho-CoA kinase | ATP + Dephospho-CoA → ADP + CoA + H+ | cytoplasm | 2.7.1.24 | DHA2_16483-t26_1-p1 | -
Flavin reductase | H+ + NADPH + Riboflavin → NADP+ + Reduced riboflavin | cytoplasm | 1.5.1.41, 1.5.1.30 | DHA2_15897-t26_1-p1 | -
FMN reductase | FMN + H+ + NADPH → Reduced FMN + NADP+ | cytoplasm | 1.5.1.-, 1.5.1.39, 1.5.1.38 | DHA2_15897-t26_1-p1 | -
Isopentenyl-diphosphate D-isomerase | Isopentenyl diphosphate → Dimethylallyl diphosphate | cytoplasm | 5.3.3.2 | DHA2_154541-t26_1-p1 | -
Pyridoxamine 5'-phosphate oxidase | H2O + O2 + Pyridoxamine 5'-phosphate → Hydrogen peroxide + Ammonium + Pyridoxal 5'-phosphate | cytoplasm | 1.4.3.5 | DHA2_151412-t26_1-p1 | -
Undecaprenyl diphosphate synthase | Farnesyl diphosphate + 8 Isopentenyl diphosphate → 8 Diphosphate + Undecaprenyl diphosphate | cytoplasm | 2.5.1.31 | DHA2_150349-t26_1-p1 | -
FAD reductase | FAD + H+ + NADPH → FADH2 + NADP+ | cytoplasm | 1.5.1.45, 1.5.1.30 | DHA2_15897-t26_1-p1 | -
Dihydroneopterin triphosphate pyrophosphatase | 2-Amino-4-hydroxy-6-(erythro-1,2,3-trihydroxypropyl)dihydropteridine triphosphate + H2O → Dihydroneopterin monophosphate + H+ + Diphosphate | cytoplasm | 3.6.1.67 | DHA2_153145-t26_1-p1 or DHA2_39843-t26_1-p1 or DHA2_4204-t26_1-p1 | -
Dihydroneopterin monophosphate dephosphorylase | Dihydroneopterin monophosphate + H2O → Dihydroneopterin + Phosphate | cytoplasm | 3.6.1.- | DHA2_153145-t26_1-p1 or DHA2_39843-t26_1-p1 or DHA2_7953-t26_1-p1 | -
NAD synthase (nh3) | ATP + Deamino-NAD+ + Ammonium → AMP + H+ + NAD+ + Diphosphate | cytoplasm | 6.3.5.1, 6.3.1.5 | DHA2_31530-t26_1-p1 | -
Pyridoxine 5'-phosphate oxidase | O2 + Pyridoxine 5'-phosphate → Hydrogen peroxide + Pyridoxal 5'-phosphate | cytoplasm | 1.4.3.5 | DHA2_151412-t26_1-p1 | -
O-succinylbenzoate-CoA ligase | ATP + CoA + O-Succinylbenzoate → AMP + Diphosphate + O-Succinylbenzoyl-CoA | cytoplasm | 6.2.1.26 | DHA2_9062-t26_1-p1 | -
NAD diphosphatase | H2O + NAD+ → AMP + 2 H+ + NMN | cytoplasm | 3.6.1.9, 3.6.1.22 | - | -
ISC [4Fe-4S] Transfer | 4 H+ + IscU with bound [4Fe-4S] cluster → [4Fe-4S] iron-sulfur cluster + IscU scaffold protein | cytoplasm | - | DHA2_15196-t26_1-p1 | -
ISC [2Fe-2S] Synthesis | FADH2 + 2 Fe2+ + 2 IscS with bound sulfur + IscU scaffold protein → FAD + 6 H+ + 2 IscS sulfur acceptor protein + IscU with bound [2Fe-2S] cluster | cytoplasm | - | (DHA2_14519-t26_1-p1 and DHA2_15196-t26_1-p1) or DHA2_14519-t26_1-p1 or DHA2_15196-t26_1-p1 | -
ISC Cysteine desulfuration | L-Cysteine + IscS sulfur acceptor protein → L-Alanine + IscS with bound sulfur | cytoplasm | - | DHA2_14519-t26_1-p1 | -
MoaD sulfuration (nadh, assumed) | IscS with bound sulfur + MoaD Protein with bound AMP + NADH → AMP + IscS sulfur acceptor protein + MoaD Protein with thiocarboxylate + NAD+ | cytoplasm | - | DHA2_14519-t26_1-p1 | -
ISC [2Fe-2S] Synthesis II | FADH2 + 2 Fe2+ + 2 IscS with bound sulfur + IscU with bound [2Fe-2S] cluster → FAD + 6 H+ + 2 IscS sulfur acceptor protein + IscU with two bound [2Fe-2S] clusters | cytoplasm | - | (DHA2_14519-t26_1-p1 and DHA2_15196-t26_1-p1) or DHA2_14519-t26_1-p1 or DHA2_15196-t26_1-p1 | -
ISC [4Fe-4S] Reduction | FADH2 + 2 H+ + IscU with two bound [2Fe-2S] clusters → FAD + IscU with bound [4Fe-4S] cluster | cytoplasm | - | DHA2_15196-t26_1-p1 | -
ISC [2Fe-2S] regeneration | [2Fe-1S] desulfurated iron-sulfur cluster + IscS with bound sulfur + IscU scaffold protein → 4 H+ + IscS sulfur acceptor protein + IscU with bound [2Fe-2S] cluster | cytoplasm | - | (DHA2_14519-t26_1-p1 and DHA2_15196-t26_1-p1) or DHA2_14519-t26_1-p1 or DHA2_15196-t26_1-p1 | -
ISC [2Fe-2S] Transfer | 4 H+ + IscU with bound [2Fe-2S] cluster → [2Fe-2S] iron-sulfur cluster + IscU scaffold protein | cytoplasm | - | DHA2_15196-t26_1-p1 | -
Thiazole phosphate synthesis | ATP + Dehydroglycine + 1-deoxy-D-xylulose 5-phosphate + H+ + IscS with bound sulfur + NADPH → 4-Methyl-5-(2-phosphoethyl)-thiazole + AMP + CO2 + 2 H2O + IscS sulfur acceptor protein + NADP+ + Diphosphate | cytoplasm | - | (DHA2_12853-t26_1-p1 and DHA2_14519-t26_1-p1) or DHA2_12853-t26_1-p1 or DHA2_14519-t26_1-p1 | -

Genes: DHA2_151989-t26_1-p1, DHA2_4059-t26_1-p1, DHA2_17043-t26_1-p1, DHA2_6687-t26_1-p1, DHA2_86681-t26_1-p1, DHA2_33769-t26_1-p1, DHA2_15196-t26_1-p1, DHA2_14519-t26_1-p1, DHA2_17316-t26_1-p1, DHA2_154718-t26_1-p1, DHA2_152036-t26_1-p1, DHA2_12853-t26_1-p1, DHA2_9088-t26_1-p1, DHA2_10661-t26_1-p1, DHA2_150155-t26_1-p1, DHA2_153145-t26_1-p1, DHA2_39843-t26_1-p1, DHA2_7953-t26_1-p1, DHA2_16483-t26_1-p1, DHA2_15897-t26_1-p1, DHA2_154541-t26_1-p1, DHA2_9038-t26_1-p1, DHA2_151412-t26_1-p1, DHA2_150349-t26_1-p1, DHA2_14374-t26_1-p1, DHA2_4204-t26_1-p1, DHA2_31530-t26_1-p1, DHA2_9062-t26_1-p1

Subsystem: Cofactor and Prosthetic Group Biosynthesis